L-arginine degradation IV (arginine decarboxylase/agmatine deiminase pathway) in an organism or community that the file does not name
Subsystem of metaCyc (sthiele/pyasp), a genome-scale metabolic model of an organism or community that the file does not name. It holds 3 reactions.
The model file names no subsystems; reactions are grouped by the subsystem or pathway that their identifiers have in BiGG, VMH, KEGG or MetaCyc, so a group may be only a fragment of its pathway.

1. N-Carbamoylputrescine amidohydrolase
   H+: H + N-carbamoylputrescine: C5H14N3O + H2O: H2O <-> putrescine: C4H14N2 + CO2: CO2 + ammonia: H3N  (CCO-CYTOSOL)

2. Agmatine iminohydrolase
   H2O: H2O + agmatine: C5H16N4 <-> H+: H + ammonia: H3N + N-carbamoylputrescine: C5H14N3O  (CCO-CYTOSOL)

3. L-Arginine carboxy-lyase
   H+: H + L-arginine: C6H15N4O2 <-> CO2: CO2 + agmatine: C5H16N4  (CCO-CYTOSOL)